One subsystem of AGORA2 Campylobacter jejuni subsp jejuni 260 94, a genome-scale metabolic model of Campylobacter jejuni subsp jejuni 260 94, version 2.01: 14 reactions and 15 genes.

reaction | equation | compartment | EC | gene rule | PMID
ATP phosphoribosyltransferase | ATP + 5-Phospho-alpha-D-ribose 1-diphosphate -> Diphosphate + 1-(5-Phosphoribosyl)-ATP | cytosol | 2.4.2.17 | CJJ26094_RS00560 or WP_004298078.1 | -
phosphoribosyl-ATP pyrophosphatase | H2O + 1-(5-Phosphoribosyl)-ATP -> H+ + Diphosphate + 1-(5-Phosphoribosyl)-AMP | cytosol | 3.6.1.31 | CJJ26094_RS00595 and CJJ26094_RS00595 | -
phosphoribosyl-AMP cyclohydrolase | H2O + 1-(5-Phosphoribosyl)-AMP -> 1-(5-Phosphoribosyl)-5-[(5-phosphoribosylamino)methylideneamino]imidazole-4-carboxamide | cytosol | 3.5.4.19 | CJJ26094_RS00595 and CJJ26094_RS00595 | -
1-(5-phosphoribosyl)-5-[(5-phosphoribosylamino)methylideneamino)imidazole-4-carboxamide isomerase | 1-(5-Phosphoribosyl)-5-[(5-phosphoribosylamino)methylideneamino]imidazole-4-carboxamide <-> 5-[(5-phospho-1-deoxyribulos-1-ylamino)methylideneamino]-1-(5-phosphoribosyl)imidazole-4-carboxamide | cytosol | 5.3.1.16 | CJJ26094_RS00580 | -
Imidazole-glycerol-3-phosphate synthase | L-glutamine + 5-[(5-phospho-1-deoxyribulos-1-ylamino)methylideneamino]-1-(5-phosphoribosyl)imidazole-4-carboxamide -> 5-Amino-1-(5-Phospho-D-ribosyl)imidazole-4-carboxamide + D-erythro-1-(Imidazol-4-yl)glycerol 3-phosphate + L-glutamate + H+ | cytosol | 2.4.2.- | CJJ26094_RS00575 and (WP_002781801.1 or WP_002856484.1 or CJJ26094_RS00590) | -
imidazoleglycerol-phosphate dehydratase | D-erythro-1-(Imidazol-4-yl)glycerol 3-phosphate -> H2O + 3-(Imidazol-4-yl)-2-oxopropyl phosphate | cytosol | 4.2.1.19 | CJJ26094_RS00570 | -
Histidinol-phosphate aminotransferase (EC 2.6.1.9) | 2-Oxoglutarate + L-Histidinol phosphate <-> L-glutamate + 3-(Imidazol-4-yl)-2-oxopropyl phosphate | cytosol | 2.6.1.9 | CJJ26094_RS05625 and CJJ26094_RS05625 | -
formimidoylglutamase | N-Formimidoyl-L-glutamate + H2O + H+ -> Formamide + L-glutamate | cytosol | 3.5.3.8 | CJJ26094_RS06355 | -
histidinol-phosphatase | H2O + L-Histidinol phosphate -> L-Histidinol + phosphate | cytosol | 3.1.3.15 | CJJ26094_RS00570 | -
histidinol dehydrogenase | H2O + L-Histidinol + 2 NAD+ -> 3 H+ + L-histidine + 2 NADH | cytosol | 1.1.1.23 | CJJ26094_RS00565 or WP_004298121.1 | -
L-histidinol:NAD+ oxidoreductase | L-Histidinol + NAD+ <-> H+ + L-Histidinal + NADH | cytosol | - | (WP_004298121.1 or CJJ26094_RS00565) or (CJJ26094_RS00565 or WP_004298121.1) | -
L-histidinal:NAD+ oxidoreductase | H2O + L-Histidinal + NAD+ -> 2 H+ + L-histidine + NADH | cytosol | - | (WP_004298121.1 or CJJ26094_RS00565) or (WP_004298121.1 or CJJ26094_RS00565) | -
iad[c] amidohydrolase | H2O + Indole-3-acetamide -> indole-3-acetate + Ammonium | cytosol | 3.5.1.4 | CJJ26094_RS06330 | -
N-Formyl-L-aspartate amidohydrolase | H2O + N-Formyl-L-aspartate <-> L-aspartate + Formate | cytosol | - | CJJ26094_RS04750 | -

Subsystem: Histidine metabolism